Lysine degradation in Bombilactobacillus mellis
Subsystem of Lactobacillus mellis strain Hon2 (Tjmoutinho/Lactobacillus), a genome-scale metabolic model of Bombilactobacillus mellis. It holds 3 reactions and 2 genes.
The model file names no subsystems; reactions are grouped by the subsystem or pathway that their identifiers have in BiGG, VMH, KEGG or MetaCyc, so a group may be only a fragment of its pathway.

1. L-3-Aminobutyryl-CoA ammonia-lyase (rxn02170_c), EC 4.3.1.14
   L-3-Aminobutyryl-CoA <=> NH3 + H+ + Crotonyl-CoA  (cytosol)
   Genes: 1218508_._4_._peg_._1497

2. 6-Amino-2-oxohexanoate cyclation (rxn02916_c)
   2-Oxo-6-aminocaproate => H2O + H+ + delta1-Piperideine-2-carboxylate  (cytosol)

3. N2-(D-1-carboxylethyl)-L-lysine:NADP+ oxidoreductase (L-lysine-forming) (rxn00314_c), EC 1.5.1.16
   H2O + NADP + Lysopine <=> NADPH + Pyruvate + L-Lysine + H+  (cytosol)
   Genes: 1218508_._4_._peg_._1558

Genes: 1218508_._4_._peg_._1497, 1218508_._4_._peg_._1558